1261067.4 (emmamglass/bacterialvaginosis_interactions): Reactions with no subsystem
Organism: Gardnerella vaginalis JCP8151A
91 reactions and 40 genes.
Gene identifiers with a prefix, such as gvg:HMPREF0421_21031, appear to be sequence matches in KEGG and can belong to other species.

1. O3-Acetyl-L-serine acetate-lyase (adding hydrogen sulfide) (rxn33241_c), EC 2.5.1.47, 2.5.1.49
   H2S2O3 + O-Acetyl-L-serine + trdrd <-> Acetate + Sulfite + L-Cysteine + trdox + H+  (cytosol)
   Genes: gvg:HMPREF0421_21031 or pfla:Pflav_073950

2. Citrate Oxaloacetate-Lyase (Forming Acetate From The Pro-S Carboxymethyl Group Of Citrate) (rxn00265_c), EC 4.1.3.6
   Citrate <-> Acetate + Oxaloacetate  (cytosol)

3. Hydrogen Sulfide Nadp Oxidoreductase (rxn31408_c)
   3 H2O + NADP + H2S <-> NADPH + 5 H+ + Sulfite  (cytosol)

4. Protein biosynthesis (protein_rxn)
   0.5 L-Asparagine + 0.05 L-Tryptophan + 0.5 L-Alanine + 0.25 L-Arginine + 0.5 L-Aspartate + 0.05 L-Cysteine + 0.25 L-Glutamine + 0.5 L-Glutamate + 0.5 Glycine + 0.05 L-Histidine + 0.5 L-Isoleucine + 0.5 L-Leucine + 0.5 L-Lysine + 0.25 L-Methionine + 0.5 L-Phenylalanine + 0.25 L-Proline + 0.5 L-Serine + 0.5 L-Threonine + 0.25 L-Tyrosine + 0.5 L-Valine + H2O + 20 ATP -> Protein biosynthesis + 20 ADP + 20 Phosphate  (cytosol)

5. Biomass Reaction (biomass_GmPos)
   0.4 Protein biosynthesis + 0.15 RNA transcription + 0.05 DNA replication + 0.05 Lipid + 0.2 Cell Wall polymer + 0.2 Cofactor Pool + 20 H2O + 20 ATP -> Biomass + 20 ADP + 20 Phosphate  (cytosol)

6. biotin synthase (ala-L producing) (rxn10089_c)
   L-Cysteine + Dethiobiotin -> L-Alanine + 2 H+ + BIOT  (cytosol)

7. N-Acetylmuramoyl-Ala amidohydrolase (rxn02875_c), EC 3.5.1.28
   N-Acetylmuramoyl-Ala + H2O <-> N-Acetyl-D-muramoate + L-Alanine  (cytosol)
   Genes: bbrd:BBBR_1259 or aur:HMPREF9243_1865 or aft:BBF96_05200 or lpar:FAM21731_01288 or cth:Cthe_0605

8. aminopeptidase (ala-leu) (rxn30240_c)
   L-ala-L-leu + H2O <-> L-Alanine + L-Leucine  (cytosol)

9. aminopeptidase (met-ala) (rxn30247_c)
   L-met-L-ala + H2O <-> L-Alanine + L-Methionine  (cytosol)

10. aminopeptidase (ala-his) (rxn30239_c)
   L-ala-L-his + H2O <-> L-Histidine + L-Alanine  (cytosol)

11. aminopeptidase (ala-gln) (rxn30241_c)
   L-ala-L-gln + H2O <-> L-Alanine + L-Glutamine  (cytosol)

12. para-aminobenzoate synthetase component II (rxn11258_c)
   L-Glutamine + Chorismate -> Pyruvate + L-Glutamate + H+ + ABEE  (cytosol)

13. (S)-2-Acetolactate pyruvate-lyase (carboxylating) (rxn34626_c), EC 2.2.1.6
   2-Hydroxyethyl-ThPP + Pyruvate <-> TPP + (2S)-2-hydroxy-2-methyl-3-oxobutanoate  (cytosol)
   Genes: gvg:HMPREF0421_20896

14. (S)-2-Aceto-2-hydroxybutanoate pyruvate-lyase (carboxylating) (rxn31792_c), EC 2.2.1.6
   2-Oxobutyrate + 2-Hydroxyethyl-ThPP <-> 2-Aceto-2-hydroxybutanoate + TPP  (cytosol)
   Genes: gvg:HMPREF0421_20896

15. 2-Acetolactate pyruvate-lyase (carboxylating) (rxn33391_c), EC 2.2.1.6
   Pyruvate + 2-Hydroxyethyl-ThPP <-> TPP + ALCTT  (cytosol)
   Genes: gvg:HMPREF0421_20896

16. Cofactor Pool (cofactor_rxn)
   0.005 ABEE + 0.005 Mn2+ + 0.005 Na+ + 0.005 Ca2+ + 0.005 Fe2+ + 0.005 K+ + 0.005 BIOT + 0.005 PAN + 0.005 Pyridoxol + 0.005 Folate + 0.005 Nicotinamide + 0.005 Riboflavin + 0.005 Thiamin + 0.005 Co2+ + 0.005 Mg + 0.005 Cl- + 0.005 Acetyl-CoA + 0.0005 CoA + 0.0005 FAD + 0.005 NAD + 0.005 NADH + 0.005 NADP + 0.005 NADPH + 0.005 ATP + 0.005 ADP + 0.5 Phosphate + 0.005 PPi + 0.005 GTP + 0.005 GDP -> Cofactor Pool  (cytosol)

17. CTP:tRNA cytidylyltransferase (rxn16221_c), EC 2.7.7.72
   CTP + tRNA with a 3' cytidine <-> tRNA with a 3' CC + PPi + H+  (cytosol)
   Genes: scd:Spica_1403

18. ATP:tRNA adenylyltransferase (rxn16223_c), EC 2.7.7.72
   ATP + tRNA with a 3' CC <-> PPi + tRNA with a 3' CCA end + H+  (cytosol)
   Genes: scd:Spica_1403

19. Pled (rxn26310_c), EC 2.7.7.65
   2 GTP <-> cdiGMP + 2 PPi + 2 H+  (cytosol)
   Genes: bmx:BMS_2753 or cap:CLDAP_13880 or mbu:Mbur_1899 or pcay:FRD00_28285 or dto:TOL2_C38020

20. Atp:L-Selenomethione S-Adenosyltransferase (rxn03264_c), EC 2.5.1.6
   Selenomethionine + H2O + ATP <-> Se-Adenosylselenomethionine + Phosphate + PPi + H+  (cytosol)
   Genes: gvh:HMPREF9231_0802

21. ATP:adenylylsulfate 3'-phosphotransferase (rxn03372_c), EC 2.7.1.25
   Adenylylselenate + ATP <-> 3'-Phosphoadenylylselenate + ADP + H+  (cytosol)
   Genes: azt:TSH58p_03810 or rpd:RPD_1153 or gak:X907_0578 or abq:ABAZ39_06030 or rpe:RPE_1761

22. ATP:N-acetyl-D-glucosamine 1-phosphotransferase (rxn15882_c), EC 2.7.1.162
   N-Acetyl-beta-D-glucosamine + ATP <-> 2-acetamido-2-deoxy-1-O-phosphonato-alpha-D-glucopyranose + ADP + H+  (cytosol)
   Genes: mro:MROS_1678 or cgrn:4412665_01849

23. Os03g0599800 protein (rxn21936_c), EC 5.4.99.30
   UDP-L-arabinofuranose <-> UDP-L-arabinose  (cytosol)
   Genes: lacy:A4V08_23345 or gvg:HMPREF0421_20414

24. dTDPglucose 4-epimerase (rxn32605_c), EC 5.1.3.2
   dTDPglucose <-> dTDP-galactose  (cytosol)
   Genes: gva:HMPREF0424_1119 or con:TQ29_09885

25. R05617_c (rxn31476_c)
   14 Farnesylfarnesylgeraniol + 37 1-4-Dihydroxy-2-naphthoate <-> 27 CO2 + 14 PPi + 135 H+ + 47 2dmmq7  (cytosol)
   Genes: gvh:HMPREF9231_0993

26. Alpha-Amylase, Amy3, Putative / 1,4-Alpha-D-Glucan Glucanohydrolase, Putative (rxn31228_c), EC 3.2.1.1
   Starch <-> Dextrin  (cytosol)
   Genes: gvg:HMPREF0421_20579

27. Fructokinase (rxn33497_c), EC 2.7.1.1, 2.7.1.4
   ATP + D-Fructose <-> ADP + H+ + D-fructose-6-phosphate  (cytosol)
   Genes: gvh:HMPREF9231_0350

28. Udp Glucose Nad 6 Oxidoreductase (rxn31394_c)
   H2O + NAD + UDP-glucose -> UDPglucuronate + NADH + 4 H+  (cytosol)
   Genes: sst:SSUST3_0748

29. biotin carboxylase (rxn34708_c), EC 6.3.4.14
   ATP + H2CO3 + Holo-[carboxylase] <-> Carboxybiotin-carboxyl-carrier protein + ADP + Phosphate + H+  (cytosol)
   Genes: gvg:HMPREF0421_21230

30. Se-Adenosylselenohomocysteine hydrolase (rxn03378_c), EC 3.3.1.1
   Se-Adenosylselenohomocysteine + H2O <-> Selenohomocysteine + Adenosine  (cytosol)
   Genes: gvh:HMPREF9231_1173

31. Glucose 6-Phosphate Dehydrogenase (G6P-A) (rxn35355_c), EC 1.1.1.49
   NADP + 6-O-phosphonato-alpha-D-glucopyranose <-> NADPH + H+ + 6-phospho-D-glucono-1-5-lactone  (cytosol)
   Genes: gvg:HMPREF0421_21326

32. tRNA-guanine:queuine tRNA-ribosyltransferase (rxn06485_c), EC 2.4.2.29
   Base Q + tRNA guanine <-> tRNA queuine + Guanine  (cytosol)
   Genes: gvg:HMPREF0421_20187

33. Monocarboxylic acid amide amidohydrolase (rxn06522_c), EC 3.5.1.4
   Monocarboxylic acid amide + H2O <-> Carboxylic acid + NH3  (cytosol)
   Genes: lagg:B0E33_10030 or vei:Veis_0353

34. Cyanoglycoside glucohydrolase (rxn32425_c), EC 3.2.1.21
   Cyanoglycoside + H2O <-> Cyanohydrin + D-Glucose  (cytosol)
   Genes: now:GBF35_11770

35. B-Galactosidase (rxn29965_c), EC 3.2.1.108, 3.2.1.23
   Galactose + D-Glucose -> LACT + H2O  (cytosol)
   Genes: lrs:PX52LOC_03356

36. Glycerol-3-Phosphate: Acyl-Coa Acyltransferase (16:0) (rxn10202_c), EC 2.3.1.15
   H+ + Glycerol-3-phosphate + Palmitoyl-CoA <-> 1-hexadecanoyl-sn-glycerol 3-phosphate + CoA  (cytosol)

37. palmitoyl-1-acylglycerol-3-phosphate O-acyltransferase (rxn10211_c), EC 2.3.1.51
   Palmitoyl-CoA + 1-hexadecanoyl-sn-glycerol 3-phosphate <-> CoA + 1,2-dihexadecanoyl-sn-glycerol 3-phosphate  (cytosol)

38. CDP-Diacylglycerol pyrophostatase (n-C16:0) (rxn08202_c), EC 3.6.1.26
   CDP-1,2-dihexadecanoylglycerol + H2O <-> 1,2-dihexadecanoyl-sn-glycerol 3-phosphate + CMP + H+  (cytosol)

39. diacylglycerol kinase (n-C16:0) (rxn34879_c), EC 2.7.1.107
   1,2-Diacyl-sn-glycerol dihexadecanoyl + ATP <-> ADP + 1,2-dihexadecanoyl-sn-glycerol 3-phosphate  (cytosol)

40. Pyridoxal 5'-Phosphate Synthase (Glutamine Hydrolyzing) (rxn23024_c), EC 4.3.3.6
   NH3 + ribose-5-phosphate + Glyceraldehyde3-phosphate -> Pyridoxal phosphate + 4 H2O + Phosphate + H+  (cytosol)

41. DNA replication (dna_rxn)
   dATP + 0.5 dCTP + TTP + 0.5 dGTP + 4 ATP + H2O -> DNA replication + 4 ADP + 4 Phosphate + PPi  (cytosol)

42. UDP-N-acetylmuramate:L-alanyl-gamma-D-glutamyl-meso-diaminopimelate-D-alanine ligase (rxn09360_c)
   L-alanine-D-glutamate-meso-2,6-diaminoheptanedioate-D-alanine + ATP + UDP-MurNAc <-> UDP-N-acetylmuramoyl-L-alanyl-D-gamma-glutamyl-meso-2,6-diaminopimelate-D-alanine + ADP + Phosphate + H+  (cytosol)

43. UDP-N-acetylmuramoyl-L-alanyl-D-gamma-glutamyl-meso-2,6-diaminopimelate-D-alanine L,D-carboxypeptidase (rxn09359_c)
   UDP-N-acetylmuramoyl-L-alanyl-D-gamma-glutamyl-meso-2,6-diaminopimelate-D-alanine + H2O <-> D-Alanine + UDP-N-acetylmuramoyl-L-alanyl-D-gamma-glutamyl-meso-2-6-diaminopimelate  (cytosol)

44. Hydrogen selenide:NADP+ oxidoreductase (rxn06418_c), EC 1.8.1.2
   3 H2O + 3 NADPH + Selenide <-> 3 NADP + 10 H+ + Selenite  (cytosol)

45. Hydrogen-sulfide:ferredoxin oxidoreductase (rxn11987_c), EC 1.8.7.1
   3 H2O + Selenide + 6 Oxidizedferredoxin <-> 7 H+ + Selenite + 6 Reducedferredoxin  (cytosol)

46. Phosphatidylglycerol synthase (n-C16:0) (rxn09111_c), EC 2.7.8.5
   Glycerol-3-phosphate + CDP-1,2-dihexadecanoylglycerol <-> Phosphatidylglycerophosphate dihexadecanoyl + CMP  (cytosol)

47. Lipid composition (lipid_rxn)
   0.005 Phosphatidylglycerophosphate ditetradecanoyl + 0.005 Phosphatidylglycerophosphate dihexadecanoyl + 0.005 Phosphatidylglycerol dioctadecanoyl + 0.005 Diglucosyl-1,2 dipalmitoylglycerol + 0.005 Diglucosyl-1,2 dimyristoylglycerol + 0.005 Monoglucosyl-1,2 dipalmitoylglycerol + 0.005 Monoglucosyl-1,2 dimyristoylglycerol -> Lipid  (cytosol)

48. Decaprenyl diphosphate synthase (rxn39069_c)
   7 Isopentenyldiphosphate + Farnesyldiphosphate <-> (E,E,E,E,E,E,E,Z,Z) Decaprenyl diphosphate + 7 PPi + 7 H+  (cytosol)

49. undecaprenyl-diphosphate synthase (rxn30323_c)
   (E,E,E,E,E,E,E,Z,Z) Decaprenyl diphosphate + Isopentenyldiphosphate <-> PPi + H+ + Bactoprenyl diphosphate  (cytosol)

50. Peptidoglycan synthesis (peptidoglycan_rxn)
   Undecaprenyl-diphospho-N-acetylmuramoyl-(N-acetylglucosamine)-L-alanyl-gamma-D-glutamyl-L-lysyl-D-alanyl-D-alanine + Undecaprenyl-diphospho-N-acetylmuramoyl--N-acetylglucosamine-L-ala-D-glu-meso-2-6-diaminopimeloyl-D-ala-D-ala + 4 ATP + H2O -> generic peptidoglycan (mass) + Bactoprenyl diphosphate + 0.5 D-Alanine + 4 ADP + 4 Phosphate  (cytosol)

51. Gram positive cell wall biosynthesis (GmPos_cellwall)
   0.05 Teichoic acid + 1.5 generic peptidoglycan (mass) -> Cell Wall polymer  (cytosol)

52. RNA transcription (rna_rxn)
   0.5 CTP + 0.5 UTP + 2 ATP + 0.5 GTP + H2O -> RNA transcription + 2 ADP + 2 Phosphate + PPi  (cytosol)

53. acyl carrier protein synthase, mitochondrial (rxn09532_c)
   H2O + CoA -> Adenosine 3-5-bisphosphate + 2 H+ + Phosphopantetheine  (cytosol)

54. 3'(2'),5'-BISPHOSPHATE-NUCLEOTIDASE-RXN (rxn32810_c), EC 3.1.3.7
   Adenosine 3-5-bisphosphate + H2O -> Phosphate + AMP  (cytosol)
   Genes: gvg:HMPREF0421_20492 or kst:KSMBR1_2007

55. NAD kinase (dTTP) (rxn10060_c), EC 2.7.1.23
   NAD + TTP <-> NADP + H+ + dTDP  (cytosol)

56. Nicotinate Nucleotide Pyrophosphate Phosphoribosyltransferase Carboxylating (rxn31437_c)
   3 Quinolinate + H+ + 5 PRPP -> 6 PPi + 13 CO + 3 Nicotinate ribonucleotide  (cytosol)

57. CTP:D-fructose-6-phosphate 1-phosphotransferase (rxn15063_c), EC 2.7.1.11
   CTP + 6-O-phosphonato-beta-D-fructofuranose <-> 1,6-di-O-phosphonato-beta-D-fructofuranose + H+ + CDP  (cytosol)

58. rxn11511 (rxn11511_c), EC 3.5.-.-
   H2O + Fructoselysine 6-phosphate <-> L-Lysine + D-glucose-6-phosphate  (cytosol)

59. fatty-acid--CoA ligase (n-C24:0), peroxisomal (rxn09446_c)
   tetracosanoate + ATP + CoA -> Lignoceroyl-CoA + PPi + AMP + H+  (cytosol)

60. fatty acid oxidation (tetradecansoyl-CoA), peroxisomal (rxn09463_c)
   3 H2O + 3 NAD + 3 O2 + 3 CoA + Lignoceroyl-CoA <-> 3 NADH + 3 Acetyl-CoA + 3 H2O2 + 3 H+ + strcoa  (cytosol)

61. Fatty acid oxidation (double bond on odd num. carbon), peroxisomal (rxn09471_c)
   Tetradecenoyl-CoA + 6 H2O + 6 NAD + 5 O2 + 6 CoA <-> 6 NADH + 7 Acetyl-CoA + 5 H2O2 + 7 H+  (cytosol)

62. b-ketoacyl synthetase (n-C18:1) (rxn10030_c)
   15 NADPH + Acetyl-CoA + 22 H+ + 8 Malonyl-CoA <-> octadecenoate + 7 H2O + 15 NADP + 9 CoA + 8 CO2  (cytosol)

63. fatty-acid--CoA ligase (octadecenoate) (rxn09448_c)
   ATP + CoA + octadecenoate <-> Octadecenoyl-CoA + PPi + AMP  (cytosol)

64. stearoyl-CoA desaturase (n-C18:0CoA -> n-C18:1CoA) (rxn09458_c)
   NADPH + O2 + 2 H+ + strcoa <-> 2 H2O + NADP + Octadecenoyl-CoA  (cytosol)

65. stearoyl-1-acylglycerol-3-phosphate O-acyltransferase (rxn10213_c), EC 2.3.1.51
   strcoa + 1-octadecanoyl-sn-glycerol 3-phosphate + H+ <-> CoA + 1,2-dioctadecanoyl-sn-glycerol 3-phosphate  (cytosol)

66. cardiolipin hydrolase (periplasm, n-C18:0) (rxn08224_c)
   cardiolipin tetraoctadecanoyl + H2O <-> 1,2-dioctadecanoyl-sn-glycerol 3-phosphate + Phosphatidylglycerol dioctadecanoyl  (cytosol)

67. cardiolipin synthase (periplasmic, n-C18:0) (rxn08231_c)
   2 Phosphatidylglycerol dioctadecanoyl <-> Glycerol + cardiolipin tetraoctadecanoyl  (cytosol)

68. CDP-Diacylglycerol pyrophostatase (n-C14:0) (rxn08200_c), EC 3.6.1.26
   CDP-1,2-ditetradecanoylglycerol + H2O <-> CMP + H+ + 1,2-ditetradecanoyl-sn-glycerol 3-phosphate  (cytosol)

69. myristoyl-1-acylglycerol-3-phosphate O-acyltransferase (rxn10212_c), EC 2.3.1.51
   Myristoyl-CoA + 1-tetradecanoyl-sn-glycerol 3-phosphate + H+ <-> 1,2-ditetradecanoyl-sn-glycerol 3-phosphate + CoA  (cytosol)

70. diacylglycerol kinase (n-C14:0) (rxn08295_c), EC 2.7.1.107
   ATP + 1,2-Diacyl-sn-glycerol ditetradecanoyl <-> ADP + 1,2-ditetradecanoyl-sn-glycerol 3-phosphate  (cytosol)

71. aminopeptidase (pro-gly) (rxn08133_c), EC 3.4.11.2
   L-Prolinylglycine + H2O -> Glycine + 2 H+ + L-Proline  (cytosol)

72. myristoyl-glycerol-3-phosphate O-acyltransferase (rxn10203_c), EC 2.3.1.15
   Glycerol-3-phosphate + Myristoyl-CoA <-> CoA + 1-tetradecanoyl-sn-glycerol 3-phosphate  (cytosol)

73. Protoporphyrinogen oxidase (rxn28460_c), EC 1.3.3.4
   3 O2 + 6 H+ + ProtoporphyrinogenIX <-> 6 H2O + Protoporphyrin  (cytosol)

74. protoporphyrinogen oxidase anaerobic (rxn13893_c)
   ProtoporphyrinogenIX <-> 6 H+ + Protoporphyrin  (cytosol)

75. Phosphatidylglycerol synthase (n-C14:0) (rxn09109_c), EC 2.7.8.5
   Glycerol-3-phosphate + CDP-1,2-ditetradecanoylglycerol <-> Phosphatidylglycerophosphate ditetradecanoyl + CMP  (cytosol)

76. Teichoic acid biosynthesis (teichoicacid_rxn)
   CDPglycerol + N-Acetyl-beta-D-mannosaminyl-1,4-N-acetyl-D- glucosaminyldiphosphoundecaprenol -> CMP + Teichoic acid  (cytosol)

77. palmitoyl-UDP-glucosyltransferase (monoglucosyl) (rxn10280_c)
   UDP-glucose + 1,2-Diacyl-sn-glycerol dihexadecanoyl <-> UDP + Monoglucosyl-1,2 dipalmitoylglycerol  (cytosol)

78. palmitoyl-UDP-glucosyltransferase (diglucosyl) (rxn10271_c)
   Monoglucosyl-1,2 dipalmitoylglycerol + UDP-glucose <-> Diglucosyl-1,2 dipalmitoylglycerol + UDP  (cytosol)

79. UTP:Sedoheptulose 7-phosphate 1-phosphotransferase (rxn01347_c), EC 2.7.1.11
   UTP + Sedoheptulose7-phosphate <-> UDP + H+ + Sedoheptulose 1,7-bisphosphate  (cytosol)

80. (E)-Octaprenyl-Diphosphate:Isopentenyl-Diphosphate Octaprenyltranstransferase (rxn05028_c), EC 2.5.1.-, 2.5.1.84, 2.5.1.85
   Isopentenyldiphosphate + Farnesylfarnesylgeraniol -> Solanesyl diphosphate + PPi + H+  (cytosol)

81. OPPSYN-RXN (rxn38904_c), EC 2.5.1.-
   Isopentenyldiphosphate + Solanesyl diphosphate -> PPi + H+ + (2E,6E,10E,14E,18E,22E,26E,30E,34E)-3,7,11,15,19,23,27,31,35,39-decamethyltetraconta-2,6,10,14,18,22,26,30,34,38-decaen-1-yl diphosphate  (cytosol)

82. undecaprenyl-diphosphate synthase (rxn30322_c)
   (2E,6E,10E,14E,18E,22E,26E,30E,34E)-3,7,11,15,19,23,27,31,35,39-decamethyltetraconta-2,6,10,14,18,22,26,30,34,38-decaen-1-yl diphosphate + Isopentenyldiphosphate -> PPi + H+ + Bactoprenyl diphosphate  (cytosol)

83. myristoyl-UDP-glucosyltransferase (monoglucosyl) (rxn10281_c)
   1,2-Diacyl-sn-glycerol ditetradecanoyl + UDP-glucose <-> UDP + Monoglucosyl-1,2 dimyristoylglycerol  (cytosol)

84. myristoyl-UDP-glucosyltransferase (diglucosyl) (rxn10272_c)
   Monoglucosyl-1,2 dimyristoylglycerol + UDP-glucose <-> Diglucosyl-1,2 dimyristoylglycerol + UDP  (cytosol)

85. Ornithine Ketoacid Aminotransferase (rxn38908_c), EC 2.6.1.13
   Ornithine + p-hydroxyphenylpyruvate <-> L-Tyrosine + L-Glutamate5-semialdehyde  (cytosol)

86. Myristicoyl-CoA desaturase (n-C14:0CoA -> n-C14:1CoA) (rxn09460_c)
   NADPH + O2 + 2 H+ + Myristoyl-CoA <-> 2 H2O + NADP + Tetradecenoyl-CoA  (cytosol)

87. L-Aspartate:ammonia ligase (ADP-forming) (rxn00339_c), EC 6.3.1.4
   ATP + NH3 + L-Aspartate -> L-Asparagine + ADP + Phosphate + H+  (cytosol)

88. 5',5'''-P-1,P-4-tetraphosphate phosphorylase (rxn12854_c)
   ADP + GTP + H+ <-> H2O + Phosphate + AppppA  (cytosol)

89. Sodium Pump (rxn18910_c), EC 3.6.3.9, 7.2.2.l
   H2O [extracellular] + ATP [cytosol] + 2 K+ [extracellular] + 3 Na+ [extracellular] <-> ADP [cytosol] + Phosphate [cytosol] + H+ [cytosol] + 2 K+ [cytosol] + 3 Na+ [cytosol]

90. rxn41785_c, EC 1.17.1.11
   NAD + 2 Formate + 2 Oxidized-ferredoxins <-> NADH + 2 CO2 + H+ + 2 Reduced-ferredoxins  (cytosol)

91. rxn41598_c, EC 1.18.6.2
   40 H2O + 40 ATP + N2 + 12 Reduced-ferredoxins <-> 40 ADP + 40 Phosphate + 2 NH3 + 26 H+ + 3 H2 + 12 Oxidized-ferredoxins  (cytosol)

Genes: gvg:HMPREF0421_21031, pfla:Pflav_073950, scd:Spica_1403, gvg:HMPREF0421_20896, bbrd:BBBR_1259, aur:HMPREF9243_1865, aft:BBF96_05200, lpar:FAM21731_01288, cth:Cthe_0605, bmx:BMS_2753, cap:CLDAP_13880, mbu:Mbur_1899, pcay:FRD00_28285, dto:TOL2_C38020, gvh:HMPREF9231_0802, azt:TSH58p_03810, rpd:RPD_1153, gak:X907_0578, abq:ABAZ39_06030, rpe:RPE_1761, mro:MROS_1678, cgrn:4412665_01849, lacy:A4V08_23345, gvg:HMPREF0421_20414, gva:HMPREF0424_1119, con:TQ29_09885, gvh:HMPREF9231_0993, gvg:HMPREF0421_20492, kst:KSMBR1_2007, gvg:HMPREF0421_20579, gvh:HMPREF9231_0350, sst:SSUST3_0748, gvg:HMPREF0421_21230, gvh:HMPREF9231_1173, gvg:HMPREF0421_21326, gvg:HMPREF0421_20187, lagg:B0E33_10030, vei:Veis_0353, lrs:PX52LOC_03356, now:GBF35_11770